SRR9206319.asm1 (Gibbons-Lab/2021_microbiome_course_data): Starch and sucrose metabolism
Organism: an organism or community that the file does not name
9 reactions and 6 genes.
The model file names no subsystems; reactions are grouped by the subsystem or pathway that their identifiers have in BiGG, VMH, KEGG or MetaCyc, so a group may be only a fragment of its pathway.

reaction | equation | compartment | EC | gene rule | PMID
Beta-glucosidase | Cellobiose + H2O ⇌ 2 D-Glucose | cytosol | 3.2.1.21, 3.2.1.74 | k141_405_27 or k141_439_16 | -
Maltose 6  phosphate glucosidase | H2O + Maltose 6'-phosphate ⇌ D-Glucose 6-phosphate + D-Glucose | cytosol | 3.2.1.122 | - | -
Beta-glucoside kinase | ATP + Cellobiose + H2O → ADP + D-Glucose 6-phosphate + D-Glucose + H+ | cytosol | - | k141_94_70 | -
RXN-12960 | ATP + Maltose ⇌ ADP + H+ + Alpha-maltose 1-phosphate | cytosol | - | k141_433_102 | -
Maltosyltransferase  4 units specific | 2 Alpha-maltose 1-phosphate → Glycogen 4 units linear glucan + 2 Phosphate | cytosol | - | - | -
Glycogen phosphorylase  4 units | Glycogen 4 units linear glucan + 4 Phosphate → 4 D-Glucose 1-phosphate | cytosol | - | - | -
Alpha glucosidase | H2O + Maltose → 2 D-Glucose | cytosol | 3.2.1.20 | k141_433_102 | -
Maltose phosphorylase | Maltose + Phosphate → Beta D Glucose 1 phosphate + D-Glucose | cytosol | 2.4.1.8 | k141_351_6 | -
PGMT_2 | Beta D Glucose 1 phosphate → D-Glucose 6-phosphate | cytosol | - | k141_514_8 | -